GCF_964063155.1_Pediococcus_parvulus_IOEB-9646_protein_gapfilled_noO2_appliedMedium (Shinzen31/content): Ubiquinone and other terpenoid-quinone biosynthesis
Organism: an organism or community that the file does not name
6 reactions and 3 genes.
The model file names no subsystems; reactions are grouped by the subsystem or pathway that their identifiers have in BiGG, VMH, KEGG or MetaCyc, so a group may be only a fragment of its pathway.

- 3-{3-[(2R,3S,4R,5R)-5-(6-amino-9H-purin-9-yl)-3,4-dihydroxytetrahydrofuran-2-yl]propanoyl}benzoate + H2O <-> Adenine + Dehypoxanthine futalosine in the cytosol. 6-amino-6-deoxyfutalosine hydrolase (EC 3.2.2.-, 3.2.2.30), no gene assigned. Rhea 33080, 33082; MetaNetX MNXR113989.
- Dehypoxanthine futalosine -> 2 H+ + Cyclic de-hypoxanthine futalosine in the cytosol. R08588 (EC 1.21.-.-), no gene assigned. MetaNetX MNXR112114.
- Chorismate <-> Isochorismate in the cytosol. Chorismate hydroxymutase (EC 5.4.4.2, 5.4.99.6), no gene assigned. Rhea 18988; MetaNetX MNXR100784.
- SHCHC -> H2O + Succinylbenzoate in the cytosol. (1R,6R)-6-hydroxy-2-succinylcyclohexa-2,4-diene-1-carboxylate hydrolyase (2-succinylbenzoate-forming) (EC 4.2.1.113), no gene assigned. Rhea 10197, 10199; MetaNetX MNXR108605.
- 2-Oxoglutarate + L-Tyrosine <-> p-hydroxyphenylpyruvate + L-Glutamate in the cytosol. L-Tyrosine:2-oxoglutarate aminotransferase (EC 2.6.1.1, 2.6.1.5, 2.6.1.57), encoded by WP_057783053.1 or WP_367365524.1 or WP_367366023.1.
- 1-4-Dihydroxy-2-naphthoate + Farnesylfarnesylgeraniol <-> CO2 + PPi + 2dmmq7 in the cytosol. all-trans-polyprenyl diphosphate:1,4-dihydroxy-2-naphthoate polyprenyltransferase (EC 2.5.1.74), no gene assigned. Rhea 30102; MetaNetX MNXR109715, MNXR135432.

Genes: WP_057783053.1, WP_367365524.1, WP_367366023.1